iEB458 (Fxe/biomodels): Alternate Carbon Metabolism
Organism: an organism or community that the file does not name
40 reactions and 38 genes.

reaction | equation | compartment | EC | gene rule | PMID
5DGLCNR: 5 dehydro D gluconate reductase | 5 Dehydro D gluconate + H + Nicotinamide adenine dinucleotide phosphate reduced <=> D Gluconate + NADP+ | cytosol | 1.1.1.69 | SGL40170 | -
GNK: gluconokinase | ATP + D Gluconate => 6 Phospho D gluconate + ADP + H | cytosol | 2.7.1.12 | SGL50380 | -
A5PISO: arabinose 5 phosphate isomerase | D Ribulose 5 phosphate <=> D Arabinose 5 phosphate | cytosol | 5.3.1.13 | - | -
AGDC: N acetylglucosamine 6 phosphate deacetylase | N Acetyl D glucosamine 6 phosphate + H2O => Acetate + D Glucosamine 6 phosphate | cytosol | 3.5.1.25 | SGL17860c | -
G6PDA: glucosamine 6 phosphate deaminase | D Glucosamine 6 phosphate + H2O => D Fructose 6 phosphate + Ammonium | cytosol | 3.5.99.6 | SGL18340c | -
M1PD: mannitol 1 phosphate 5 dehydrogenase | D Mannitol 1 phosphate + NAD+ <=> D Fructose 6 phosphate + H + Nicotinamide adenine dinucleotide reduced | cytosol | 1.1.1.17 | SGL00450 | -
MAN6PI: mannose 6 phosphate isomerase | D Mannose 6 phosphate <=> D Fructose 6 phosphate | cytosol | 5.3.1.8 | SGL31700c | -
DKGLCNR1: 2 5 diketo D gluconate reductase | 2 5 diketo D gluconate + H + Nicotinamide adenine dinucleotide phosphate reduced => 2 Dehydro L gulonate + NADP+ | cytosol | - | SGL06670c | -
FCI: L fucose isomerase | L Fucose <=> L fuculose | cytosol | 5.3.1.25 | SGL04440c | -
FCLK: L fuculokinase | ATP + L fuculose => ADP + L Fuculose 1 phosphate + H | cytosol | 2.7.1.51 | SGL04430c | -
FCLPA: L fuculose 1 phosphate aldolase | L Fuculose 1 phosphate <=> Dihydroxyacetone phosphate + L Lactaldehyde | cytosol | 4.1.2.17 | SGL04460 | -
G3PD2: glycerol 3 phosphate dehydrogenase NADP | Glycerol 3 phosphate + NADP+ <=> Dihydroxyacetone phosphate + H + Nicotinamide adenine dinucleotide phosphate reduced | cytosol | 1.1.1.94 | SGL51080c | -
RMPA: Rhamnulose 1 phosphate aldolase | L Rhamnulose 1 phosphate <=> Dihydroxyacetone phosphate + L Lactaldehyde | cytosol | 4.1.2.19 | SGL46420c | -
LCAD: lactaldehyde dehydrogenase | H2O + L Lactaldehyde + NAD+ <=> 2 H + L Lactate + Nicotinamide adenine dinucleotide reduced | cytosol | 1.2.1.21 | SGL29280c or SGL03570 | -
LCADi: lactaldehyde dehydrogenase | H2O + L Lactaldehyde + NAD+ => 2 H + L Lactate + Nicotinamide adenine dinucleotide reduced | cytosol | 1.2.1.21 | SGL29280c | -
FFSD: beta fructofuranosidase | H2O + Sucrose 6 phosphate => D Fructose + D Glucose 6 phosphate | cytosol | 3.2.1.26 | - | -
PGMT: phosphoglucomutase | D Glucose 1 phosphate <=> D Glucose 6 phosphate | cytosol | 5.4.2.2 | SGL18420 or SGL12560 | -
TRE6PS: alpha alpha trehalose phosphate synthase UDP forming | D Glucose 6 phosphate + UDPglucose => H + alpha alpha Trehalose 6 phosphate + UDP | cytosol | 2.4.1.15 | SGL26860 | -
TRE6PP: trehalose phosphatase | H2O + alpha alpha Trehalose 6 phosphate => Phosphate + Trehalose | cytosol | 3.1.3.12 | SGL26850 | -
FRUK: fructose 1 phosphate kinase | ATP + D Fructose 1 phosphate => ADP + D Fructose 1 6 bisphosphate + H | cytosol | 2.7.1.56 | SGL20480 | -
GALKr: galactokinase | ATP + D Galactose <=> ADP + alpha D Galactose 1 phosphate + H | cytosol | 2.7.1.6 | SGL18830c or SGL20950c | -
UGLT: UDPglucose hexose 1 phosphate uridylyltransferase | alpha D Galactose 1 phosphate + UDPglucose <=> D Glucose 1 phosphate + UDPgalactose | cytosol | 2.7.7.12 | SGL18850c | -
GALU: UTP glucose 1 phosphate uridylyltransferase | D Glucose 1 phosphate + H + UTP <=> Diphosphate + UDPglucose | cytosol | 2.7.7.9 | SGL29220 | -
UDPG4E: UDPglucose 4 epimerase | UDPglucose <=> UDPgalactose | cytosol | 5.1.3.2 | SGL18860c | -
GLYK: glycerol kinase | ATP + Glycerol => ADP + Glycerol 3 phosphate + H | cytosol | 2.7.1.30 | SGL50860 | -
MANAO: Mannonate oxidoreductase | D Mannonate + NAD+ <=> D Fructuronate + H + Nicotinamide adenine dinucleotide reduced | cytosol | 1.1.1.57 | SGL41530c | -
MICITD: 2 methylisocitrate dehydratase | cis 2 Methylaconitate + H2O => methylisocitrate | cytosol | 4.2.1.99 | SGL11020 | -
MME: methylmalonyl CoA epimerase | R Methylmalonyl CoA <=> S Methylmalonyl CoA | cytosol | 5.1.99.1 | - | -
MNNH: D mannonate hydrolyase | D Mannonate => 2 Dehydro 3 deoxy D gluconate + H2O | cytosol | 4.2.1.8 | SGL41550c | -
DDGLK: 2 dehydro 3 deoxygluconokinase | 2 Dehydro 3 deoxy D gluconate + ATP => 2 Dehydro 3 deoxy D gluconate 6 phosphate + ADP + H | cytosol | 2.7.1.45 | SGL01280c | -
OBTFL: 2 Oxobutanoate formate lyase | 2 Oxobutanoate + CoA => Formate + Propanoyl CoA | cytosol | 2.3.1, 2.3.1.54 | SGL21060c and SGL21070c | -
PTA2: Phosphate acetyltransferase | Phosphate + Propanoyl CoA => CoA + Propanoyl phosphate | cytosol | 2.3.1.222, 2.3.1.8 | SGL36180 | -
PFK_2: Phosphofructokinase | ATP + D Tagatose 6 phosphate => ADP + H + D Tagatose 1 6 biphosphate | cytosol | 2.7.1.11 | SGL20480 | -
PMANM: phosphomannomutase | D Mannose 1 phosphate <=> D Mannose 6 phosphate | cytosol | 5.4.2.8 | SGL23840 | -
PPM: phosphopentomutase | alpha D Ribose 1 phosphate <=> alpha D Ribose 5 phosphate | cytosol | 5.4.2.7 | SGL09560 | -
PPM2: phosphopentomutase 2 deoxyribose | 2 Deoxy D ribose 1 phosphate <=> 2 Deoxy D ribose 5 phosphate | cytosol | 5.4.2.7 | SGL09560 | -
DRPA: deoxyribose phosphate aldolase | 2 Deoxy D ribose 5 phosphate => Acetaldehyde + Glyceraldehyde 3 phosphate | cytosol | 4.1.2.4 | SGL09540 | -
RBP4E: L ribulose phosphate 4 epimerase | L Ribulose 5 phosphate <=> D Xylulose 5 phosphate | cytosol | 5.1.3.4 | SGL30240 or SGL30240 or SGL30240 | -
TREHe: alpha alpha trehalase | H2O + Trehalose => 2 D Glucose | extra_organism | 3.2.1.28 | SGL43110c | -
XYLK: xylulokinase | ATP + D Xylulose => ADP + H + D Xylulose 5 phosphate | cytosol | 2.7.1.17 | SGL13680 | -